One subsystem of bin25_IDBA_re-assembly_contigs.fa_assembly.RAST.mdl (vicru93/Community-scale-metabolic-modelling-in-AD), a genome-scale metabolic model of an organism or community that the file does not name: 5 reactions.
The model file names no subsystems; reactions are grouped by the subsystem or pathway that their identifiers have in BiGG, VMH, KEGG or MetaCyc, so a group may be only a fragment of its pathway.

1. 2-octaprenyl-6-methoxyphenol hydroxylase (anaerobic)
   2-Octaprenyl-6-methoxyphenol + 3 H2O + 2 ATP + NAD -> 2-Octaprenyl-6-methoxy-1,4-benzoquinol + NADH + 2 ADP + 2 Phosphate + 3 H+  (cytosol)

2. protoporphyrinogen oxidase (anaerobic), EC 1.3.3.4
   ProtoporphyrinogenIX + 3 Fumarate -> 3 Succinate + Protoporphyrin  (cytosol)

3. S-adenosylmethione:2-demethylmenaquinone methyltransferase
   S-Adenosyl-L-methionine + 2-Demethylmenaquinone 8 -> S-Adenosyl-homocysteine + H+ + Menaquinone 8  (cytosol)

4. 2-Octaprenyl-3-methyl-6-methoxy-1,4-benzoquinol hydroxylase (anaerobic)
   2-Octaprenyl3-methyl-6-methoxy- 1,4-benzoquinol + 3 H2O + 2 ATP + NAD -> NADH + 2 ADP + 2 Phosphate + 3 H+ + 2-Octaprenyl-3-methyl-5-hydroxy-6-methoxy-1,4-benzoquinol  (cytosol)

5. 2-Octaprenylphenol hydroxylase (anaerobic)
   2-Octaprenylphenol + 3 H2O + 2 ATP + NAD -> 2-Octaprenyl-6-hydroxyphenol + NADH + 2 ADP + 2 Phosphate + 3 H+  (cytosol)

Subsystem: Cofactor and Prosthetic Group Biosynthesis